A KEGG organism pathway
Organism: Bacillus anthracis H9401 (Prokaryotes > Bacteria > Bacilli > Bacillus)
The steps and any description are KEGG's general ones. This genome's genes are matched to them by orthology.

## Reaction sequence 1
(1) Acetyl-[acyl-carrier protein] + Malonyl-[acyl-carrier protein] => Acetoacetyl-[acp]. Acetyl-[acyl-carrier protein] + Malonyl-[acyl-carrier protein] <=> Acetoacetyl-[acp] + CO2 + Acyl-carrier protein (R04355, EC 2.3.1.179). Catalysed by 3-oxoacyl-[acyl-carrier-protein] synthase II: H9401_1114.
(2) Acetoacetyl-[acp] => (3R)-3-Hydroxybutanoyl-[acyl-carrier protein]. (3R)-3-Hydroxybutanoyl-[acyl-carrier protein] + NADP+ <=> Acetoacetyl-[acp] + NADPH + H+ (R04533, EC 1.1.1.100). Catalysed by 3-oxoacyl-[acyl-carrier protein] reductase: H9401_0165, H9401_1746, H9401_3057, H9401_3433, H9401_3736, H9401_3800, H9401_4650.
(3) (3R)-3-Hydroxybutanoyl-[acyl-carrier protein] => But-2-enoyl-[acyl-carrier protein]. (3R)-3-Hydroxybutanoyl-[acyl-carrier protein] <=> But-2-enoyl-[acyl-carrier protein] + H2O (R04428, EC 4.2.1.59). Catalysed by 3-hydroxyacyl-[acyl-carrier-protein] dehydratase: H9401_2767, H9401_5249.
(4) But-2-enoyl-[acyl-carrier protein] => Butyryl-[acp]. Butyryl-[acp] + NAD+ <=> But-2-enoyl-[acyl-carrier protein] + NADH + H+ (R04429, EC 1.3.1.9). Catalysed by enoyl-[acyl-carrier protein] reductase I: H9401_1158. Alternatively: Butyryl-[acp] + NADP+ <=> But-2-enoyl-[acyl-carrier protein] + NADPH + H+ (R04430, EC 1.3.1.10). Catalysed by enoyl-[acyl-carrier protein] reductase I: H9401_1158.
(5) Butyryl-[acp] + Malonyl-[acyl-carrier protein] => 3-Oxohexanoyl-[acp]. Butyryl-[acp] + Malonyl-[acyl-carrier protein] <=> 3-Oxohexanoyl-[acp] + CO2 + Acyl-carrier protein (R04952, EC 2.3.1.179). Catalysed by 3-oxoacyl-[acyl-carrier-protein] synthase II: H9401_1114.
(6) 3-Oxohexanoyl-[acp] => (3R)-3-Hydroxyhexanoyl-[acyl-carrier protein]. (3R)-3-Hydroxyhexanoyl-[acyl-carrier protein] + NADP+ <=> 3-Oxohexanoyl-[acp] + NADPH + H+ (R04953, EC 1.1.1.100). Catalysed by 3-oxoacyl-[acyl-carrier protein] reductase: H9401_0165, H9401_1746, H9401_3057, H9401_3433, H9401_3736, H9401_3800, H9401_4650.
(7) (3R)-3-Hydroxyhexanoyl-[acyl-carrier protein] => trans-Hex-2-enoyl-[acp]. (3R)-3-Hydroxyhexanoyl-[acyl-carrier protein] <=> trans-Hex-2-enoyl-[acp] + H2O (R04954, EC 4.2.1.59). Catalysed by 3-hydroxyacyl-[acyl-carrier-protein] dehydratase: H9401_2767, H9401_5249.
(8) trans-Hex-2-enoyl-[acp] => Hexanoyl-[acp]. Hexanoyl-[acp] + NAD+ <=> trans-Hex-2-enoyl-[acp] + NADH + H+ (R04955, EC 1.3.1.9). Catalysed by enoyl-[acyl-carrier protein] reductase I: H9401_1158. Alternatively: Hexanoyl-[acp] + NADP+ <=> trans-Hex-2-enoyl-[acp] + NADPH + H+ (R04956, EC 1.3.1.10). Catalysed by enoyl-[acyl-carrier protein] reductase I: H9401_1158.
(9) Hexanoyl-[acp] + Malonyl-[acyl-carrier protein] => 3-Oxooctanoyl-[acp]. Hexanoyl-[acp] + Malonyl-[acyl-carrier protein] <=> 3-Oxooctanoyl-[acp] + CO2 + Acyl-carrier protein (R04957, EC 2.3.1.179). Catalysed by 3-oxoacyl-[acyl-carrier-protein] synthase II: H9401_1114.
(10) 3-Oxooctanoyl-[acp] => (3R)-3-Hydroxyoctanoyl-[acyl-carrier protein]. (3R)-3-Hydroxyoctanoyl-[acyl-carrier protein] + NADP+ <=> 3-Oxooctanoyl-[acp] + NADPH + H+ (R04536, EC 1.1.1.100). Catalysed by 3-oxoacyl-[acyl-carrier protein] reductase: H9401_0165, H9401_1746, H9401_3057, H9401_3433, H9401_3736, H9401_3800, H9401_4650.
(11) (3R)-3-Hydroxyoctanoyl-[acyl-carrier protein] => trans-Oct-2-enoyl-[acp]. (3R)-3-Hydroxyoctanoyl-[acyl-carrier protein] <=> trans-Oct-2-enoyl-[acp] + H2O (R04537, EC 4.2.1.59). Catalysed by 3-hydroxyacyl-[acyl-carrier-protein] dehydratase: H9401_2767, H9401_5249.
(12) trans-Oct-2-enoyl-[acp] => Octanoyl-[acp]. Octanoyl-[acp] + NAD+ <=> trans-Oct-2-enoyl-[acp] + NADH + H+ (R04958, EC 1.3.1.9). Catalysed by enoyl-[acyl-carrier protein] reductase I: H9401_1158. Alternatively: Octanoyl-[acp] + NADP+ <=> trans-Oct-2-enoyl-[acp] + NADPH + H+ (R04959, EC 1.3.1.10). Catalysed by enoyl-[acyl-carrier protein] reductase I: H9401_1158.
(13) Octanoyl-[acp] + Malonyl-[acyl-carrier protein] => 3-Oxodecanoyl-[acp]. Octanoyl-[acp] + Malonyl-[acyl-carrier protein] <=> 3-Oxodecanoyl-[acp] + CO2 + Acyl-carrier protein (R04960, EC 2.3.1.179). Catalysed by 3-oxoacyl-[acyl-carrier-protein] synthase II: H9401_1114.
(14) 3-Oxodecanoyl-[acp] => (3R)-3-Hydroxydecanoyl-[acyl-carrier protein]. (3R)-3-Hydroxydecanoyl-[acyl-carrier protein] + NADP+ <=> 3-Oxodecanoyl-[acp] + NADPH (R04534, EC 1.1.1.100). Catalysed by 3-oxoacyl-[acyl-carrier protein] reductase: H9401_0165, H9401_1746, H9401_3057, H9401_3433, H9401_3736, H9401_3800, H9401_4650.
(15) (3R)-3-Hydroxydecanoyl-[acyl-carrier protein] => trans-Dec-2-enoyl-[acp]. (3R)-3-Hydroxydecanoyl-[acyl-carrier protein] <=> trans-Dec-2-enoyl-[acp] + H2O (R04535, EC 4.2.1.59). Catalysed by 3-hydroxyacyl-[acyl-carrier-protein] dehydratase: H9401_2767, H9401_5249.
(16) trans-Dec-2-enoyl-[acp] => Decanoyl-[acp]. Decanoyl-[acp] + NAD+ <=> trans-Dec-2-enoyl-[acp] + NADH + H+ (R04961, EC 1.3.1.9). Catalysed by enoyl-[acyl-carrier protein] reductase I: H9401_1158. Alternatively: Decanoyl-[acp] + NADP+ <=> trans-Dec-2-enoyl-[acp] + NADPH + H+ (R04962, EC 1.3.1.10). Catalysed by enoyl-[acyl-carrier protein] reductase I: H9401_1158.
(17) Decanoyl-[acp] + Malonyl-[acyl-carrier protein] => 3-Oxododecanoyl-[acp]. Decanoyl-[acp] + Malonyl-[acyl-carrier protein] <=> 3-Oxododecanoyl-[acp] + CO2 + Acyl-carrier protein (R04963, EC 2.3.1.179). Catalysed by 3-oxoacyl-[acyl-carrier-protein] synthase II: H9401_1114.
(18) 3-Oxododecanoyl-[acp] => (3R)-3-Hydroxydodecanoyl-[acyl-carrier protein]. (3R)-3-Hydroxydodecanoyl-[acyl-carrier protein] + NADP+ <=> 3-Oxododecanoyl-[acp] + NADPH + H+ (R04964, EC 1.1.1.100). Catalysed by 3-oxoacyl-[acyl-carrier protein] reductase: H9401_0165, H9401_1746, H9401_3057, H9401_3433, H9401_3736, H9401_3800, H9401_4650.
(19) (3R)-3-Hydroxydodecanoyl-[acyl-carrier protein] => trans-Dodec-2-enoyl-[acp]. (3R)-3-Hydroxydodecanoyl-[acyl-carrier protein] <=> trans-Dodec-2-enoyl-[acp] + H2O (R04965, EC 4.2.1.59). Catalysed by 3-hydroxyacyl-[acyl-carrier-protein] dehydratase: H9401_2767, H9401_5249.
(20) trans-Dodec-2-enoyl-[acp] => Dodecanoyl-[acyl-carrier protein]. Dodecanoyl-[acyl-carrier protein] + NAD+ <=> trans-Dodec-2-enoyl-[acp] + NADH + H+ (R04724, EC 1.3.1.9). Catalysed by enoyl-[acyl-carrier protein] reductase I: H9401_1158. Alternatively: Dodecanoyl-[acyl-carrier protein] + NADP+ <=> trans-Dodec-2-enoyl-[acp] + NADPH + H+ (R04725, EC 1.3.1.10). Catalysed by enoyl-[acyl-carrier protein] reductase I: H9401_1158.
(21) Dodecanoyl-[acyl-carrier protein] + Malonyl-[acyl-carrier protein] => 3-Oxotetradecanoyl-[acp]. Dodecanoyl-[acyl-carrier protein] + Malonyl-[acyl-carrier protein] <=> 3-Oxotetradecanoyl-[acp] + CO2 + Acyl-carrier protein (R04726, EC 2.3.1.179). Catalysed by 3-oxoacyl-[acyl-carrier-protein] synthase II: H9401_1114.
(22) 3-Oxotetradecanoyl-[acp] => (3R)-3-Hydroxytetradecanoyl-[acyl-carrier protein]. (3R)-3-Hydroxytetradecanoyl-[acyl-carrier protein] + NADP+ <=> 3-Oxotetradecanoyl-[acp] + NADPH + H+ (R04566, EC 1.1.1.100). Catalysed by 3-oxoacyl-[acyl-carrier protein] reductase: H9401_0165, H9401_1746, H9401_3057, H9401_3433, H9401_3736, H9401_3800, H9401_4650.
(23) (3R)-3-Hydroxytetradecanoyl-[acyl-carrier protein] => trans-Tetradec-2-enoyl-[acp]. (3R)-3-Hydroxytetradecanoyl-[acyl-carrier protein] <=> trans-Tetradec-2-enoyl-[acp] + H2O (R04568, EC 4.2.1.59). Catalysed by 3-hydroxyacyl-[acyl-carrier-protein] dehydratase: H9401_2767, H9401_5249.
(24) trans-Tetradec-2-enoyl-[acp] => Tetradecanoyl-[acp]. Tetradecanoyl-[acp] + NAD+ <=> trans-Tetradec-2-enoyl-[acp] + NADH + H+ (R04966, EC 1.3.1.9). Catalysed by enoyl-[acyl-carrier protein] reductase I: H9401_1158. Alternatively: Tetradecanoyl-[acp] + NADP+ <=> trans-Tetradec-2-enoyl-[acp] + NADPH + H+ (R04967, EC 1.3.1.10). Catalysed by enoyl-[acyl-carrier protein] reductase I: H9401_1158.
(25) Tetradecanoyl-[acp] + Malonyl-[acyl-carrier protein] => 3-Oxohexadecanoyl-[acp]. Tetradecanoyl-[acp] + Malonyl-[acyl-carrier protein] <=> 3-Oxohexadecanoyl-[acp] + CO2 + Acyl-carrier protein (R04968, EC 2.3.1.179). Catalysed by 3-oxoacyl-[acyl-carrier-protein] synthase II: H9401_1114.
(26) 3-Oxohexadecanoyl-[acp] => (3R)-3-Hydroxypalmitoyl-[acyl-carrier protein]. (3R)-3-Hydroxypalmitoyl-[acyl-carrier protein] + NADP+ <=> 3-Oxohexadecanoyl-[acp] + NADPH + H+ (R04543, EC 1.1.1.100). Catalysed by 3-oxoacyl-[acyl-carrier protein] reductase: H9401_0165, H9401_1746, H9401_3057, H9401_3433, H9401_3736, H9401_3800, H9401_4650.
(27) (3R)-3-Hydroxypalmitoyl-[acyl-carrier protein] => trans-Hexadec-2-enoyl-[acp]. (3R)-3-Hydroxypalmitoyl-[acyl-carrier protein] <=> trans-Hexadec-2-enoyl-[acp] + H2O (R04544, EC 4.2.1.59). Catalysed by 3-hydroxyacyl-[acyl-carrier-protein] dehydratase: H9401_2767, H9401_5249.
(28) trans-Hexadec-2-enoyl-[acp] => Hexadecanoyl-[acp]. Hexadecanoyl-[acp] + NAD+ <=> trans-Hexadec-2-enoyl-[acp] + NADH + H+ (R04969, EC 1.3.1.9). Catalysed by enoyl-[acyl-carrier protein] reductase I: H9401_1158. Alternatively: Hexadecanoyl-[acp] + NADP+ <=> trans-Hexadec-2-enoyl-[acp] + NADPH + H+ (R04970, EC 1.3.1.10). Catalysed by enoyl-[acyl-carrier protein] reductase I: H9401_1158.

## Reaction sequence 2 (genes listed for only part of it)
(1) Acetyl-CoA => Malonyl-CoA. ATP + Acetyl-CoA + HCO3- <=> ADP + Orthophosphate + Malonyl-CoA (R00742, EC 6.4.1.2). Catalysed by acetyl-CoA carboxylase, biotin carboxylase subunit: H9401_2424, H9401_4202; acetyl-CoA carboxylase carboxyl transferase subunit alpha: H9401_4623; acetyl-CoA carboxylase carboxyl transferase subunit beta: H9401_4624; acetyl-CoA carboxylase biotin carboxyl carrier protein: H9401_2425, H9401_4203.
(2) Malonyl-CoA => Malonyl-[acyl-carrier protein]. Malonyl-CoA + Acyl-carrier protein <=> CoA + Malonyl-[acyl-carrier protein] (R01626, EC 2.3.1.39). Catalysed by [acyl-carrier-protein] S-malonyltransferase: H9401_3801.
(3) From the substrate of step 1: Acetyl-CoA => Acetyl-[acyl-carrier protein]. Reaction R01624. No gene is listed for this step.
(4) Acetyl-[acyl-carrier protein] + Malonyl-[acyl-carrier protein] => Acetoacetyl-[acp]. Reaction R04355 (H9401_1114), as in step 1 of reaction sequence 1.
Alternative to steps 3-4: Acetyl-CoA + Malonyl-[acyl-carrier protein] => Acetoacetyl-[acp]. Acetyl-CoA + Malonyl-[acyl-carrier protein] <=> Acetoacetyl-[acp] + CoA + CO2 (R10707, EC 2.3.1.180). Catalysed by 3-oxoacyl-[acyl-carrier-protein] synthase III: H9401_1113, H9401_1725, H9401_1828, H9401_3096.

## Reaction sequence 3 (genes listed for only part of it)
(1) Palmitoyl-CoA => trans-Hexadec-2-enoyl-CoA. Reaction R01279. No gene is listed for this step.
(2) trans-Hexadec-2-enoyl-CoA <=> (S)-3-Hydroxyhexadecanoyl-CoA. (S)-3-Hydroxyhexadecanoyl-CoA <=> trans-Hexadec-2-enoyl-CoA + H2O (R04738, EC 4.2.1.17). Catalysed by enoyl-CoA hydratase: H9401_4544.
(3) (S)-3-Hydroxyhexadecanoyl-CoA <=> 3-Oxopalmitoyl-CoA. (S)-3-Hydroxyhexadecanoyl-CoA + NAD+ <=> 3-Oxopalmitoyl-CoA + NADH + H+ (R04737, EC 1.1.1.35). Catalysed by 3-hydroxyacyl-CoA dehydrogenase: H9401_5008.
(4) 3-Oxopalmitoyl-CoA <=> Tetradecanoyl-CoA + Acetyl-CoA. Tetradecanoyl-CoA + Acetyl-CoA <=> CoA + 3-Oxopalmitoyl-CoA (R03991, EC 2.3.1.16). Catalysed by acetyl-CoA acyltransferase: H9401_5007.
(5) Tetradecanoyl-CoA => trans-Tetradec-2-enoyl-CoA. Reaction R03990. No gene is listed for this step.
(6) trans-Tetradec-2-enoyl-CoA <=> (S)-3-Hydroxytetradecanoyl-CoA. (S)-3-Hydroxytetradecanoyl-CoA <=> trans-Tetradec-2-enoyl-CoA + H2O (R04740, EC 4.2.1.17). Catalysed by enoyl-CoA hydratase: H9401_4544.
(7) (S)-3-Hydroxytetradecanoyl-CoA <=> 3-Oxotetradecanoyl-CoA. (S)-3-Hydroxytetradecanoyl-CoA + NAD+ <=> 3-Oxotetradecanoyl-CoA + NADH (R04739, EC 1.1.1.35). Catalysed by 3-hydroxyacyl-CoA dehydrogenase: H9401_5008.
(8) 3-Oxotetradecanoyl-CoA <=> Lauroyl-CoA + Acetyl-CoA. Lauroyl-CoA + Acetyl-CoA <=> CoA + 3-Oxotetradecanoyl-CoA (R03858, EC 2.3.1.16). Catalysed by acetyl-CoA acyltransferase: H9401_5007.
(9) Lauroyl-CoA => 2-trans-Dodecenoyl-CoA. Reaction R03857. No gene is listed for this step.
(10) 2-trans-Dodecenoyl-CoA <=> (S)-3-Hydroxydodecanoyl-CoA. (S)-3-Hydroxydodecanoyl-CoA <=> 2-trans-Dodecenoyl-CoA + H2O (R04170, EC 4.2.1.17). Catalysed by enoyl-CoA hydratase: H9401_4544.
(11) (S)-3-Hydroxydodecanoyl-CoA <=> 3-Oxododecanoyl-CoA. (S)-3-Hydroxydodecanoyl-CoA + NAD+ <=> 3-Oxododecanoyl-CoA + NADH + H+ (R04741, EC 1.1.1.35). Catalysed by 3-hydroxyacyl-CoA dehydrogenase: H9401_5008.
(12) 3-Oxododecanoyl-CoA <=> Decanoyl-CoA + Acetyl-CoA. Decanoyl-CoA + Acetyl-CoA <=> CoA + 3-Oxododecanoyl-CoA (R04742, EC 2.3.1.16). Catalysed by acetyl-CoA acyltransferase: H9401_5007.
(13) Decanoyl-CoA => trans-Dec-2-enoyl-CoA. Reaction R04754. No gene is listed for this step.
(14) trans-Dec-2-enoyl-CoA <=> (S)-Hydroxydecanoyl-CoA. (S)-Hydroxydecanoyl-CoA <=> trans-Dec-2-enoyl-CoA + H2O (R04744, EC 4.2.1.17). Catalysed by enoyl-CoA hydratase: H9401_4544.
(15) (S)-Hydroxydecanoyl-CoA <=> 3-Oxodecanoyl-CoA. (S)-Hydroxydecanoyl-CoA + NAD+ <=> 3-Oxodecanoyl-CoA + NADH + H+ (R04743, EC 1.1.1.35). Catalysed by 3-hydroxyacyl-CoA dehydrogenase: H9401_5008.
(16) 3-Oxodecanoyl-CoA <=> Octanoyl-CoA + Acetyl-CoA. Octanoyl-CoA + Acetyl-CoA <=> CoA + 3-Oxodecanoyl-CoA (R03778, EC 2.3.1.16). Catalysed by acetyl-CoA acyltransferase: H9401_5007.
(17) Octanoyl-CoA => trans-Oct-2-enoyl-CoA. Reaction R03777. No gene is listed for this step.
(18) trans-Oct-2-enoyl-CoA <=> (S)-3-Hydroxyoctanoyl-CoA. (S)-3-Hydroxyoctanoyl-CoA <=> trans-Oct-2-enoyl-CoA + H2O (R04746, EC 4.2.1.17). Catalysed by enoyl-CoA hydratase: H9401_4544.
(19) (S)-3-Hydroxyoctanoyl-CoA <=> 3-Oxooctanoyl-CoA. (S)-3-Hydroxyoctanoyl-CoA + NAD+ <=> 3-Oxooctanoyl-CoA + NADH + H+ (R04745, EC 1.1.1.35). Catalysed by 3-hydroxyacyl-CoA dehydrogenase: H9401_5008.
(20) 3-Oxooctanoyl-CoA <=> Hexanoyl-CoA + Acetyl-CoA. Hexanoyl-CoA + Acetyl-CoA <=> CoA + 3-Oxooctanoyl-CoA (R04747, EC 2.3.1.16). Catalysed by acetyl-CoA acyltransferase: H9401_5007.
(21) Hexanoyl-CoA => trans-Hex-2-enoyl-CoA. Hexanoyl-CoA + FAD <=> trans-Hex-2-enoyl-CoA + FADH2 (R04751, EC 1.3.8.1). Catalysed by butyryl-CoA dehydrogenase: H9401_5327.
(22) trans-Hex-2-enoyl-CoA <=> (S)-Hydroxyhexanoyl-CoA. Reaction R04749. No gene is listed for this step.
(23) (S)-Hydroxyhexanoyl-CoA <=> 3-Oxohexanoyl-CoA. (S)-Hydroxyhexanoyl-CoA + NAD+ <=> 3-Oxohexanoyl-CoA + NADH + H+ (R04748, EC 1.1.1.35). Catalysed by 3-hydroxyacyl-CoA dehydrogenase: H9401_5008.
(24) 3-Oxohexanoyl-CoA <=> Butanoyl-CoA + Acetyl-CoA. Acetyl-CoA + Butanoyl-CoA <=> CoA + 3-Oxohexanoyl-CoA (R01177, EC 2.3.1.16, 2.3.1.9). Catalysed by acetyl-CoA C-acetyltransferase: H9401_3505, H9401_4041, H9401_5330; acetyl-CoA acyltransferase: H9401_5007.
(25) Butanoyl-CoA <=> Crotonoyl-CoA. Butanoyl-CoA + FAD <=> FADH2 + Crotonoyl-CoA (R01175, EC 1.3.8.1). Catalysed by butyryl-CoA dehydrogenase: H9401_5327.
(26) Crotonoyl-CoA <=> (S)-3-Hydroxybutanoyl-CoA. (S)-3-Hydroxybutanoyl-CoA <=> Crotonoyl-CoA + H2O (R03026, EC 4.2.1.17). Catalysed by enoyl-CoA hydratase: H9401_4544.
(27) (S)-3-Hydroxybutanoyl-CoA <=> Acetoacetyl-CoA. (S)-3-Hydroxybutanoyl-CoA + NAD+ <=> Acetoacetyl-CoA + NADH + H+ (R01975, EC 1.1.1.35). Catalysed by 3-hydroxyacyl-CoA dehydrogenase: H9401_5008.
(28) Acetoacetyl-CoA <=> Acetyl-CoA. 2 Acetyl-CoA <=> CoA + Acetoacetyl-CoA (R00238, EC 2.3.1.16, 2.3.1.9). Catalysed by acetyl-CoA C-acetyltransferase: H9401_3505, H9401_4041, H9401_5330; acetyl-CoA acyltransferase: H9401_5007.

## Further reactions
Hexadecanoic acid => Palmitoyl-CoA. ATP + Hexadecanoic acid + CoA <=> AMP + Palmitoyl-CoA + Diphosphate (R01280, EC 6.2.1.3). Catalysed by long-chain-fatty-acid---CoA ligase: H9401_1031, H9401_4546.
Hexadecanoyl-[acp] => 3-Oxostearoyl-[acp]. Hexadecanoyl-[acp] + Malonyl-[acyl-carrier protein] <=> 3-Oxostearoyl-[acp] + Acyl-carrier protein + CO2 (R07762, EC 2.3.1.179). Catalysed by 3-oxoacyl-[acyl-carrier-protein] synthase II: H9401_1114.
3-Oxostearoyl-[acp] => (3R)-3-Hydroxyoctadecanoyl-[acyl-carrier protein]. 3-Oxostearoyl-[acp] + NADPH + H+ <=> (3R)-3-Hydroxyoctadecanoyl-[acyl-carrier protein] + NADP+ (R07763, EC 1.1.1.100). Catalysed by 3-oxoacyl-[acyl-carrier protein] reductase: H9401_0165, H9401_1746, H9401_3057, H9401_3433, H9401_3736, H9401_3800, H9401_4650.
(3R)-3-Hydroxyoctadecanoyl-[acyl-carrier protein] => (2E)-Octadecenoyl-[acp]. (3R)-3-Hydroxyoctadecanoyl-[acyl-carrier protein] <=> (2E)-Octadecenoyl-[acp] + H2O (R07764, EC 2.3.1.-, 4.2.1.-). Catalysed by 3-hydroxyacyl-[acyl-carrier-protein] dehydratase: H9401_2767, H9401_5249.
(2E)-Octadecenoyl-[acp] => Octadecanoyl-[acyl-carrier protein]. (2E)-Octadecenoyl-[acp] + NADH + H+ <=> Octadecanoyl-[acyl-carrier protein] + NAD+ (R07765, EC 1.3.1.9). Catalysed by enoyl-[acyl-carrier protein] reductase I: H9401_1158.

This pathway is Fatty acid metabolism - Bacillus anthracis H9401.
KEGG pathway bax01212
Class: Pathway map

## Modules complete in this genome
beta-Oxidation, acyl-CoA synthesis (M00086)
Fatty acid biosynthesis, initiation (M00082)
Fatty acid biosynthesis, elongation (M00083)
